Alanine, aspartate and glutamate metabolism in Erwinia amylovora CFBP1430
Subsystem of KBase model GCF_000091565.1, a genome-scale metabolic model of Erwinia amylovora CFBP1430. It holds 17 reactions and 19 genes.
The model file names no subsystems; reactions are grouped by the subsystem or pathway that their identifiers have in BiGG, VMH, KEGG or MetaCyc, so a group may be only a fragment of its pathway.

1. L-Aspartic acid:oxygen oxidoreductase (deaminating) (rxn00262_c0), EC 1.4.3.16, 1.4.3.2
   H2O + O2 + L-Aspartate -> NH3 + H2O2 + Oxaloacetate  (cytosol)
   Genes: EAMY_RS29505 and EAMY_RS29500

2. L-Aspartate:2-oxoglutarate aminotransferase (rxn00260_c0), EC 2.6.1.1
   2-Oxoglutarate + L-Aspartate <-> L-Glutamate + Oxaloacetate  (cytosol)
   Genes: EAMY_RS23780 and EAMY_RS28495

3. L-glutamine:D-fructose-6-phosphate isomerase (deaminating) (rxn00555_c0), EC 2.6.1.16
   L-Glutamine + D-fructose-6-phosphate <-> L-Glutamate + D-Glucosamine phosphate  (cytosol)
   Genes: EAMY_RS34330

4. (S)-1-pyrroline-5-carboxylate:NAD+ oxidoreductase (rxn00503_c0), EC 1.5.1.12
   2 H2O + NAD + 1-Pyrroline-5-carboxylate <-> NADH + L-Glutamate + H+  (cytosol)
   Genes: EAMY_RS27140

5. L-Glutamate:NAD+ oxidoreductase (deaminating) (rxn00182_c0), EC 1.4.1.2, 1.4.1.3, 1.4.1.4
   H2O + NAD + L-Glutamate <-> NADH + NH3 + 2-Oxoglutarate + H+  (cytosol)
   Genes: EAMY_RS25555

6. 4-Aminobutanoate:2-oxoglutarate aminotransferase (rxn01204_c0), EC 2.6.1.19
   2-Oxoglutarate + GABA <-> L-Glutamate + 4-Oxobutanoate  (cytosol)
   Genes: EAMY_RS28370

7. L-Glutamate:ammonia ligase (ADP-forming) (rxn00187_c0), EC 6.3.1.2
   ATP + NH3 + L-Glutamate -> ADP + Phosphate + L-Glutamine + H+  (cytosol)
   Genes: EAMY_RS17455

8. L-aspartate:L-glutamine amido-ligase (AMP-forming) (rxn00416_c0), EC 6.3.5.4
   H2O + ATP + L-Aspartate + L-Glutamine -> PPi + AMP + L-Glutamate + 2 H+ + L-Asparagine  (cytosol)
   Genes: EAMY_RS22755 and EAMY_RS32010

9. L-Glutamate:NADP+ oxidoreductase (deaminating) (rxn00184_c0), EC 1.4.1.3, 1.4.1.4
   H2O + NADP + L-Glutamate <-> NADPH + NH3 + 2-Oxoglutarate + H+  (cytosol)
   Genes: EAMY_RS25555

10. L-Glutamate:NADP+ oxidoreductase (transaminating) (rxn00085_c0), EC 1.4.1.13
   NADP + 2 L-Glutamate <-> NADPH + 2-Oxoglutarate + L-Glutamine + H+  (cytosol)
   Genes: EAMY_RS18855

11. L-Glutamine amidohydrolase (rxn00189_c0), EC 3.5.1.2, 3.5.1.38, 6.3.5.4
   H2O + L-Glutamine -> NH3 + L-Glutamate  (cytosol)
   Genes: EAMY_RS25710

12. Succinate-semialdehyde:NADP+ oxidoreductase (rxn00509_c0), EC 1.2.1.16, 1.2.1.79
   H2O + NADP + 4-Oxobutanoate -> NADPH + Succinate + 2 H+  (cytosol)
   Genes: EAMY_RS34445 and EAMY_RS23965

13. Succinate-semialdehyde:NAD+ oxidoreductase (rxn00508_c0), EC 1.2.1.16, 1.2.1.24
   H2O + NAD + 4-Oxobutanoate -> NADH + Succinate + 2 H+  (cytosol)
   Genes: EAMY_RS34445 and EAMY_RS23965

14. L-Alanine:glyoxylate aminotransferase (rxn00272_c0), EC 2.6.1.44
   L-Alanine + Glyoxalate <-> Pyruvate + Glycine  (cytosol)
   Genes: EAMY_RS21495

15. L-Citrulline:L-aspartate ligase (AMP-forming) (rxn01434_c0), EC 6.3.4.5
   ATP + L-Aspartate + Citrulline <-> PPi + AMP + 2 H+ + L-Argininosuccinate  (cytosol)
   Genes: EAMY_RS17975

16. 2-(Nomega-L-arginino)succinate arginine-lyase (fumarate-forming) (rxn00802_c0), EC 4.3.2.1
   L-Argininosuccinate <-> L-Arginine + Fumarate  (cytosol)
   Genes: EAMY_RS17980

17. L-Aspartate ammonia-lyase (rxn00347_c0), EC 3.5.1.38, 4.3.1.1
   L-Aspartate <-> NH3 + Fumarate  (cytosol)
   Genes: EAMY_RS31970